A KEGG organism pathway
Organism: Brucella suis VBI22 (Prokaryotes > Bacteria > Alphaproteobacteria > Brucella)
Derived from the reference map by orthology, which does not show that the pathway is active here.

Reaction sequence 1:
(1) Phosphoenolpyruvate + D-Erythrose 4-phosphate => 2-Dehydro-3-deoxy-D-arabino-heptonate 7-phosphate. Phosphoenolpyruvate + D-Erythrose 4-phosphate + H2O <=> 2-Dehydro-3-deoxy-D-arabino-heptonate 7-phosphate + Orthophosphate (R01826, EC 2.5.1.54). Catalysed by 3-deoxy-7-phosphoheptulonate synthase: dhs (BSVBI22_A1009).
(2) 2-Dehydro-3-deoxy-D-arabino-heptonate 7-phosphate => 3-Dehydroquinate. 2-Dehydro-3-deoxy-D-arabino-heptonate 7-phosphate <=> 3-Dehydroquinate + Orthophosphate (R03083, EC 4.2.3.4). Catalysed by 3-dehydroquinate synthase: aroB (BSVBI22_A2024).
(3) 3-Dehydroquinate <=> 3-Dehydroshikimate. 3-Dehydroquinate <=> 3-Dehydroshikimate + H2O (R03084, EC 4.2.1.10). Catalysed by 3-dehydroquinate dehydratase II: aroQ (BSVBI22_A0904).
(4) 3-Dehydroshikimate <=> Shikimate. Shikimate + NADP+ <=> 3-Dehydroshikimate + NADPH + H+ (R02413, EC 1.1.1.25). Catalysed by shikimate dehydrogenase: aroE (BSVBI22_A2065).
(5) Shikimate => Shikimate 3-phosphate. ATP + Shikimate <=> ADP + Shikimate 3-phosphate (R02412, EC 2.7.1.71). Catalysed by shikimate kinase: aroK (BSVBI22_A2025).
(6) Shikimate 3-phosphate <=> 5-O-(1-Carboxyvinyl)-3-phosphoshikimate. Phosphoenolpyruvate + Shikimate 3-phosphate <=> Orthophosphate + 5-O-(1-Carboxyvinyl)-3-phosphoshikimate (R03460, EC 2.5.1.19). Catalysed by 3-phosphoshikimate 1-carboxyvinyltransferase: aroA (BSVBI22_A0025).
(7) 5-O-(1-Carboxyvinyl)-3-phosphoshikimate => Chorismate. 5-O-(1-Carboxyvinyl)-3-phosphoshikimate <=> Chorismate + Orthophosphate (R01714, EC 4.2.3.5). Catalysed by chorismate synthase: aroC (BSVBI22_A0429).

Reaction sequence 2:
(1) Chorismate => Anthranilate. Chorismate + Ammonia <=> Anthranilate + Pyruvate + H2O (R00985, EC 4.1.3.27). Catalysed by anthranilate synthase: trpE (BSVBI22_A1564). Alternatively: Chorismate + L-Glutamine <=> Anthranilate + Pyruvate + L-Glutamate (R00986, EC 4.1.3.27). Catalysed by anthranilate synthase: trpE.
(2) Anthranilate <=> N-(5-Phospho-D-ribosyl)anthranilate. N-(5-Phospho-D-ribosyl)anthranilate + Diphosphate <=> Anthranilate + 5-Phospho-alpha-D-ribose 1-diphosphate (R01073, EC 2.4.2.18). Catalysed by anthranilate phosphoribosyltransferase: trpD (BSVBI22_A1136).
(3) N-(5-Phospho-D-ribosyl)anthranilate <=> 1-(2-Carboxyphenylamino)-1-deoxy-D-ribulose 5-phosphate (R03509, EC 5.3.1.24). Catalysed by phosphoribosylanthranilate isomerase: trpF (BSVBI22_A2107).
(4) 1-(2-Carboxyphenylamino)-1-deoxy-D-ribulose 5-phosphate <=> Indoleglycerol phosphate. 1-(2-Carboxyphenylamino)-1-deoxy-D-ribulose 5-phosphate <=> Indoleglycerol phosphate + CO2 + H2O (R03508, EC 4.1.1.48). Catalysed by indole-3-glycerol phosphate synthase: trpC (BSVBI22_A1137).
(5) Indoleglycerol phosphate <=> L-Tryptophan. L-Serine + Indoleglycerol phosphate <=> L-Tryptophan + D-Glyceraldehyde 3-phosphate + H2O (R02722, EC 4.2.1.20). Catalysed by tryptophan synthase alpha chain: trpA (BSVBI22_A2104); tryptophan synthase beta chain: trpB (BSVBI22_A2106).

Reaction sequence 3:
(1) Chorismate <=> Prephenate (R01715, EC 5.4.99.5). Catalysed by chorismate mutase: BSVBI22_A1821.
(2) Prephenate => Phenylpyruvate. Prephenate <=> Phenylpyruvate + H2O + CO2 (R01373, EC 4.2.1.51). Catalysed by prephenate dehydratase: pheA (BSVBI22_A0037).
(3) Phenylpyruvate <=> L-Phenylalanine. L-Phenylalanine + 2-Oxoglutarate <=> Phenylpyruvate + L-Glutamate (R00694, EC 2.6.1.1, 2.6.1.9). Catalysed by aspartate aminotransferase: aspC (BSVBI22_A1489); histidinol-phosphate aminotransferase: BSVBI22_A0631, hisC (BSVBI22_A1983).

Further reactions:
- Prephenate <=> 3-(4-Hydroxyphenyl)pyruvate. Prephenate + NAD+ <=> 3-(4-Hydroxyphenyl)pyruvate + CO2 + NADH + H+ (R01728, EC 1.3.1.12). Catalysed by cyclohexadieny/prephenate dehydrogenase: tyrC (BSVBI22_A1984).
- 3-(4-Hydroxyphenyl)pyruvate <=> L-Tyrosine. L-Tyrosine + 2-Oxoglutarate <=> 3-(4-Hydroxyphenyl)pyruvate + L-Glutamate (R00734, EC 2.6.1.1, 2.6.1.9). Catalysed by aspartate aminotransferase: aspC; histidinol-phosphate aminotransferase: BSVBI22_A0631, hisC.
- L-Arogenate => L-Tyrosine. L-Arogenate + NAD+ <=> L-Tyrosine + CO2 + NADH + H+ (R00732, EC 1.3.1.43). Catalysed by cyclohexadieny/prephenate dehydrogenase: tyrC.
- L-Arogenate => L-Phenylalanine. L-Arogenate <=> L-Phenylalanine + H2O + CO2 (R00691, EC 4.2.1.51). Catalysed by prephenate dehydratase: pheA.
- Indoleglycerol phosphate <=> Indole. Indoleglycerol phosphate <=> Indole + D-Glyceraldehyde 3-phosphate (R02340, EC 4.2.1.20). Catalysed by tryptophan synthase alpha chain: trpA; tryptophan synthase beta chain: trpB.
- Indole => L-Tryptophan. L-Serine + Indole <=> L-Tryptophan + H2O (R00674, EC 4.2.1.20). Catalysed by tryptophan synthase alpha chain: trpA; tryptophan synthase beta chain: trpB.

The pathway described above: Phenylalanine, tyrosine and tryptophan biosynthesis - Brucella suis VBI22
KEGG pathway bsv00400
Class: Metabolism > Amino acid metabolism

Modules complete in this genome:
- Shikimate pathway, phosphoenolpyruvate + erythrose-4P => chorismate (M00022)
- Tryptophan biosynthesis, chorismate => tryptophan (M00023)
